Glycine, serine and threonine metabolism in Homo sapiens
Subsystem of Aedes_orthofinder_Recon3D (natJimenez/eukaryo_methods), a genome-scale metabolic model of Homo sapiens. It holds 13 reactions and 16 genes.
The model file names no subsystems; reactions are grouped by the subsystem or pathway that their identifiers have in BiGG, VMH, KEGG or MetaCyc, so a group may be only a fragment of its pathway.

1. Choline dehydrogenase (FAD acceptor), mitochondrial, EC 1.1.99.1
   Choline + FAD → Betaine aldehyde + FADH2  (mitochondria)
   Genes: 5563985 and 5563981 and 5563957 and 5563975

2. Glycine hydroxymethyltransferase  reversible  mitochondrial, EC 2.1.2.1
   L-Serine + 5,6,7,8-Tetrahydrofolate ⇌ Glycine + H2O + 5,10-Methylenetetrahydrofolate  (mitochondria)
   Genes: 5574978

3. 5 aminolevulinate synthase, EC 2.3.1.37
   Glycine + H+ + Succinyl-CoA → 5-Amino-4-oxopentanoate + CO2 + CoA  (mitochondria)
   Genes: (5569629) or (5576084)

4. Glycine cleavage complex  lipoylprotein   mitochondrial, EC 1.4.4.2
   Glycine + H+ + Lipoylprotein ⇌ S Aminomethyldihydrolipoylprotein + CO2  (mitochondria)
   Genes: 5573084 and 5575143 and 5564415 and 5568521

5. Glycine cleavage complex  lipoylprotein  irreversible  mitochondrial, EC 2.1.2.10
   S Aminomethyldihydrolipoylprotein + 5,6,7,8-Tetrahydrofolate → Dihydrolipolprotein + 5,10-Methylenetetrahydrofolate + Ammonium  (mitochondria)
   Genes: 5573084 and 5575143 and 5564415 and 5568521

6. Glycine cleavage complex  lipoylprotein   mitochondrial, EC 1.8.1.4
   Dihydrolipolprotein + NAD+ ⇌ H+ + Lipoylprotein + NADH  (mitochondria)
   Genes: 5573084 and 5575143 and 5564415 and 5568521

7. Glycine cleavage complex  lipoamide   mitochondrial, EC 1.4.4.2
   Glycine + H+ + Lipoamide ⇌ S aminomethyldihydrolipoamide + CO2  (mitochondria)
   Genes: 5573084 and 5575143 and 5564415 and 5568521

8. Glycine cleavage system  lipoamide  irreversible  mitochondrial, EC 2.1.2.10
   S aminomethyldihydrolipoamide + 5,6,7,8-Tetrahydrofolate → Dihydrolipoamide + 5,10-Methylenetetrahydrofolate + Ammonium  (mitochondria)
   Genes: 5573084 and 5575143 and 5564415 and 5568521

9. Glycine C-acetyltransferase, EC 2.3.1.29, 2.3.1.37
   Acetyl-CoA + Glycine ⇌ L-2-Amino-3-oxobutanoate + CoA  (mitochondria)
   Genes: 5576084

10. Glycine N-methyltransferase, EC 2.1.1.156, 2.1.1.162, 2.1.1.20
   S-Adenosyl-L-methionine + Glycine → S-Adenosyl-L-homocysteine + H+ + Sarcosine  (cytosol)
   Genes: 5576784

11. Betaine-aldehyde dehydrogenase, EC 1.2.1.8
   Betaine aldehyde + H2O + NAD+ ⇌ Glycine betaine + 2 H+ + NADH  (cytosol)
   Genes: 5575285 and 110678056

12. Serine-pyruvate aminotransferase (irreversible), peroxisomal, EC 2.6.1.51
   Pyruvate + L-Serine → L-Alanine + Hydroxypyruvate  (peroxisome/glyoxysome)
   Genes: 5573438

13. ATP:(R)-glycerate 3-phosphotransferase Glycine, serine and threonine metabolism EC:2.7.1.31
   ATP + (R)-Glycerate → 3-Phospho-D-glycerate + ADP + H+  (mitochondria)
   Genes: 5572654